# De Novo Triacylglycerol Biosynthesis TG(10:0/14:0/a-15:0) (SMP0101292, PW102332)

Organism: Mus musculus
Category: Metabolic

## Summary
A triglyceride (TG, triacylglycerol, TAG, or triacylglyceride) is an ester derived from glycerol and three fatty acids. Triglycerides are the main constituents of body fat in humans and other animals, as well as vegetable fat. They are also present in the blood to enable the bidirectional transference of adipose fat and blood glucose from the liver, and are a major component of human skin oils (Wikipedia). De novo biosynthesis of triglycerides is also known as the phosphatidic acid pathway, and it is mainly associated with the liver and adipose tissue. All membrane-localized enzymes are coloured dark green in the image. First, dihydroxyacetone phosphate (or glycerone phosphate) from glycolysis is used by the cytosolic enzyme glycerol-3-phosphate dehydrogenase [NAD(+)] to synthesize sn-glycerol 3-phosphate. Second, the mitochondrial outer membrane enzyme glycerol-3-phosphate acyltransferase esterifies an acyl-group to the sn-1 position of sn-glycerol 3-phosphate to form 1-acyl-sn-glycerol 3-phosphate (lysophosphatidic acid or LPA). The next three steps are localized to the endoplasmic reticulum membrane. The enzyme 1-acyl-sn-glycerol-3-phosphate acyltransferase converts LPA into phosphatidic acid (1,2-diacyl-sn-glycerol 3-phosphate) by esterifying an acyl-group to the sn-2 position of the glycerol backbone. Next, magnesium-dependent phosphatidate phosphatase catalyzes the conversion of phosphatidic acid into diacylglycerol. Last, the enzyme diacylglycerol O-acyltransferase synthesizes triacylglycerol from diacylglycerol and a fatty acyl-CoA.

## Reactions and transport
1. NADH + Dihydroxyacetone phosphate + Hydrogen Ion => NAD + Glycerol 3-phosphate; catalysed by Glycerol-3-phosphate dehydrogenase [NAD(+)], cytoplasmic (Gpd1)
2. Decanoyl-CoA + Glycerol 3-phosphate => Coenzyme A + LPA(10:0/0:0); catalysed by Glycerol-3-phosphate acyltransferase 1, mitochondrial (Gpam)
3. Transport: LPA(10:0/0:0) [Mitochondrial Outer Membrane] => LPA(10:0/0:0) [Endoplasmic Reticulum Membrane]
4. LPA(10:0/0:0) + Tetradecanoyl-CoA => Coenzyme A + PA(10:0/14:0); catalysed by 1-acyl-sn-glycerol-3-phosphate acyltransferase beta (Agpat2)
5. PA(10:0/14:0) + Water => DG(10:0/14:0/0:0) + Phosphate; catalysed by Phosphatidate phosphatase LPIN1 (Lpin1)
6. Anteisopentadecanoyl-CoA + DG(10:0/14:0/0:0) => Coenzyme A + TG(10:0/14:0/a-15:0); catalysed by Diacylglycerol O-acyltransferase 1 (Dgat1)

## Linked pathways
Glycolysis via Dihydroxyacetone phosphate

## Proteins
Diacylglycerol O-acyltransferase 1 (Dgat1, Q9Z2A7); Glycerol-3-phosphate acyltransferase 1, mitochondrial (Gpam, Q61586); Phosphatidate phosphatase LPIN1 (Lpin1, Q91ZP3); 1-acyl-sn-glycerol-3-phosphate acyltransferase beta (Agpat2, Q8K3K7); Glycerol-3-phosphate dehydrogenase [NAD(+)], cytoplasmic (Gpd1, P13707)

## Metabolites
Anteisopentadecanoyl-CoA; Coenzyme A; DG(10:0/14:0/0:0); Decanoyl-CoA; Dihydroxyacetone phosphate; Glycerol 3-phosphate; Hydrogen Ion; LPA(10:0/0:0); NAD; NADH; PA(10:0/14:0); Phosphate; TG(10:0/14:0/a-15:0); Tetradecanoyl-CoA; Water